Cardiolipin Biosynthesis CL(i-14:0/15:0/18:2(9Z,11Z)/25:0) (SMP0233036, PW234781)

Organism: Homo sapiens
Category: Metabolite Pathway / Metabolic

Summary:
Cardiolipin (CL) is an important component of the inner mitochondrial membrane where it constitutes about 20% of the total lipid composition. It is essential for the optimal function of numerous enzymes that are involved in mitochondrial energy metabolism (Wikipedia). Cardiolipin biosynthesis occurs mainly in the mitochondria, but there also exists an alternative synthesis route for CDP-diacylglycerol that takes place in the endoplasmic reticulum. This second route may supplement this pathway. All membrane-localized enzymes are coloured dark green in the image. First, dihydroxyacetone phosphate (or glycerone phosphate) from glycolysis is used by the cytosolic enzyme glycerol-3-phosphate dehydrogenase [NAD(+)] to synthesize sn-glycerol 3-phosphate. Second, the mitochondrial outer membrane enzyme glycerol-3-phosphate acyltransferase esterifies an acyl-group to the sn-1 position of sn-glycerol 3-phosphate to form 1-acyl-sn-glycerol 3-phosphate (lysophosphatidic acid or LPA). Third, the enzyme 1-acyl-sn-glycerol-3-phosphate acyltransferase converts LPA into phosphatidic acid (PA or 1,2-diacyl-sn-glycerol 3-phosphate) by esterifying an acyl-group to the sn-2 position of the glycerol backbone. PA is then transferred to the inner mitochondrial membrane to continue cardiolipin synthesis. Fourth, magnesium-dependent phosphatidate cytidylyltransferase catalyzes the conversion of PA into CDP-diacylglycerol. Fifth, CDP-diacylglycerol--glycerol-3-phosphate 3-phosphatidyltransferase synthesizes phosphatidylglycerophosphate (PGP). Sixth, phosphatidylglycerophosphatase and protein-tyrosine phosphatase dephosphorylates PGP to form phosphatidylglycerol (PG). Last, cardiolipin synthase catalyzes the synthesis of cardiolipin by transferring a phosphatidyl group from a second CDP-diacylglycerol to PG. It requires a divalent metal cation cofactor.

Reactions among these elements:
1. Dihydroxyacetone phosphate + NADH => Glycerol 3-phosphate + NAD; catalyst: Glycerol-3-phosphate dehydrogenase [NAD(+)], cytoplasmic (GPD1)
2. Isotetradecanoyl-CoA + Glycerol 3-phosphate => Coenzyme A + LysoPA(i-14:0/0:0); catalyst: Glycerol-3-phosphate acyltransferase (GPAM)

Proteins:
Glycerol-3-phosphate dehydrogenase [NAD(+)], cytoplasmic (GPD1, P21695); 1-Acyl-sn-glycerol-3-phosphate acyltransferase epsilon (AGPAT5, Q9NUQ2); Phosphatidate cytidylyltransferase 2 (CDS2, O95674); CDP-diacylglycerol--glycerol-3-phosphate 3-phosphatidyltransferase, mitochondrial (PGS1, Q32NB8); Phosphatidylglycerophosphatase and protein-tyrosine phosphatase 1 (PTPMT1, Q8WUK0); Cardiolipin synthase (CRLS1, Q9UJA2); Glycerol-3-phosphate acyltransferase

Genes in the diagram:
GPAM

Metabolites:
Coenzyme A; Cytidine monophosphate; Cytidine triphosphate; Dihydroxyacetone phosphate; Glycerol 3-phosphate; Hydrogen Ion; Isotetradecanoyl-CoA; LysoPA(i-14:0/0:0); NAD; NADH; Pentadecanoyl-CoA; PG(16:0/16:0); Phosphate; Pyrophosphate; Water

References:
PMID 16678169, PMID 21173190, PMID 22409430, PMID 18238778, PMID 16460752, PMID 24549054, PMID 7772607, PMID 14702039, PMID 17974005